One subsystem of SRR9220353.asm1 (Gibbons-Lab/2021_microbiome_course_data), a genome-scale metabolic model of an organism or community that the file does not name: 3 reactions and 6 genes.
The model file names no subsystems; reactions are grouped by the subsystem or pathway that their identifiers have in BiGG, VMH, KEGG or MetaCyc, so a group may be only a fragment of its pathway.

reaction | equation | compartment | EC | gene rule | PMID
Dihydrofolate reductase (NAD+) | 7,8-Dihydrofolate + H+ + Nicotinamide adenine dinucleotide - reduced -> Nicotinamide adenine dinucleotide + 5,6,7,8-Tetrahydrofolate | cytosol | 1.5.1.3 | k141_23_68 or k141_40_29 | -
Glycine cleavage complex | S Aminomethyldihydrolipoylprotein CH6NS2X + 5,6,7,8-Tetrahydrofolate -> Dihydrolipolprotein H2S2X + 5,10-Methylenetetrahydrofolate + Ammonium | cytosol | 2.1.2.10 | k141_40_86 or k141_40_88 or (k141_40_87 and k141_40_88) | -
FGFT_1 | N1-(5-Phospho-D-ribosyl)glycinamide + H2O + 5,10-Methenyltetrahydrofolate -> N2-Formyl-N1-(5-phospho-D-ribosyl)glycinamide + 2 H+ + 5,6,7,8-Tetrahydrofolate | cytosol | - | k141_66_230 | -

Genes: k141_23_68, k141_40_29, k141_66_230, k141_40_86, k141_40_88, k141_40_87

Subsystem: One carbon pool by folate